# Cardiolipin Biosynthesis CL(14:0/17:0/25:0/25:0) (SMP0200407)

Organism: Homo sapiens
Category: Metabolite Pathway / Metabolic

## Reactions among these elements
1. Dihydroxyacetone phosphate + NADH => Glycerol 3-phosphate + NAD; enzyme: Glycerol-3-phosphate dehydrogenase [NAD(+)], cytoplasmic (GPD1)
2. Tetradecanoyl-CoA  + Glycerol 3-phosphate => Coenzyme A + LysoPA(14:0/0:0); enzyme: Glycerol-3-phosphate acyltransferase (GPAM), glycerol-3-phosphate acyltransferase

## Proteins
Glycerol-3-phosphate dehydrogenase [NAD(+)], cytoplasmic (GPD1, P21695); 1-Acyl-sn-glycerol-3-phosphate acyltransferase epsilon (AGPAT5, Q9NUQ2); Phosphatidate cytidylyltransferase 2 (CDS2, O95674); CDP-diacylglycerol--glycerol-3-phosphate 3-phosphatidyltransferase, mitochondrial (PGS1, Q32NB8); Phosphatidylglycerophosphatase and protein-tyrosine phosphatase 1 (PTPMT1, Q8WUK0); Cardiolipin synthase (CRLS1, Q9UJA2); Glycerol-3-phosphate acyltransferase

## Genes in the diagram
GPAM

## Metabolites
CDP-DG(25:0/25:0); Coenzyme A; Cytidine monophosphate; Cytidine triphosphate; Dihydroxyacetone phosphate; Glycerol 3-phosphate; Heptadecanoyl-CoA; Hydrogen Ion; LysoPA(14:0/0:0); NAD; NADH; PG(16:0/16:0); PGP(14:0/17:0); Phosphate; Pyrophosphate; Tetradecanoyl-CoA ; Water

## Summary
Cardiolipin (CL) is an important component of the inner mitochondrial membrane where it constitutes about 20% of the total lipid composition. It is essential for the optimal function of numerous enzymes that are involved in mitochondrial energy metabolism (Wikipedia). Cardiolipin biosynthesis occurs mainly in the mitochondria, but there also exists an alternative synthesis route for CDP-diacylglycerol that takes place in the endoplasmic reticulum. This second route may supplement this pathway. All membrane-localized enzymes are coloured dark green in the image. First, dihydroxyacetone phosphate (or glycerone phosphate) from glycolysis is used by the cytosolic enzyme glycerol-3-phosphate dehydrogenase [NAD(+)] to synthesize sn-glycerol 3-phosphate. Second, the mitochondrial outer membrane enzyme glycerol-3-phosphate acyltransferase esterifies an acyl-group to the sn-1 position of sn-glycerol 3-phosphate to form 1-acyl-sn-glycerol 3-phosphate (lysophosphatidic acid or LPA). Third, the enzyme 1-acyl-sn-glycerol-3-phosphate acyltransferase converts LPA into phosphatidic acid (PA or 1,2-diacyl-sn-glycerol 3-phosphate) by esterifying an acyl-group to the sn-2 position of the glycerol backbone. PA is then transferred to the inner mitochondrial membrane to continue cardiolipin synthesis. Fourth, magnesium-dependent phosphatidate cytidylyltransferase catalyzes the conversion of PA into CDP-diacylglycerol. Fifth, CDP-diacylglycerol--glycerol-3-phosphate 3-phosphatidyltransferase synthesizes phosphatidylglycerophosphate (PGP). Sixth, phosphatidylglycerophosphatase and protein-tyrosine phosphatase dephosphorylates PGP to form phosphatidylglycerol (PG). Last, cardiolipin synthase catalyzes the synthesis of cardiolipin by transferring a phosphatidyl group from a second CDP-diacylglycerol to PG. It requires a divalent metal cation cofactor.

## References
PMID 16678169, PMID 21173190, PMID 22409430, PMID 18238778, PMID 24549054, PMID 7772607, PMID 14702039, PMID 17974005